# Streptomycin biosynthesis - Brevundimonas sp. MF30-B
KEGG pathway brf00521
Organism: Brevundimonas sp. MF30-B (Prokaryotes > Bacteria > Alphaproteobacteria > Brevundimonas)
Derived from the reference map by orthology, which does not show that the pathway is active here.
Class: Metabolism > Biosynthesis of other secondary metabolites

Streptomycin is an aminocyclitol-aminoglycoside antibiotic produced by Streptomyces griseus. Streptomycin consists of aminocyclitol (streptidine), 6-deoxyhexose (streptose), and N-methyl-L-glucosamine moieties, which are formed by independent biosynthetic pathways. All of the moieties are derived from D-glucose. The streptidine moiety is synthesized via myo-inositol, which is then oxidized at C-1 and transaminated to give scyllo-inosamine. After phosphorylation, the compound is transamidinated by arginine. The same procedure is repeated at the C-3 position. The streptose moiety is made from D-glucose via a dTDP-glucose pathway. The exact biosynthetic route for the N-methyl-L-glucosamine moiety is unknown, though the biosynthetic gene cluster have been proposed.

dTDP-L-Rha biosynthesis, Glc-1P => dTDP-L-Rha (module M00793, complete in this genome):
1) D-Glucose 1-phosphate => dTDP-glucose. dTTP + D-Glucose 1-phosphate <=> Diphosphate + dTDP-glucose (R02328, EC 2.7.7.24). Catalysed by glucose-1-phosphate thymidylyltransferase: rfbA (E4M01_14035).
2) dTDP-glucose => dTDP-4-oxo-6-deoxy-D-glucose. dTDP-glucose <=> dTDP-4-oxo-6-deoxy-D-glucose + H2O (R06513, EC 4.2.1.46). Catalysed by dTDP-glucose 4,6-dehydratase: rfbB (E4M01_14045).
3) dTDP-4-oxo-6-deoxy-D-glucose <=> dTDP-4-dehydro-beta-L-rhamnose (R06514, EC 5.1.3.13). Catalysed by dTDP-4-dehydrorhamnose 3,5-epimerase: rfbC (E4M01_14050).
4) dTDP-4-dehydro-beta-L-rhamnose => dTDP-L-rhamnose. dTDP-L-rhamnose + NADP+ <=> dTDP-4-dehydro-beta-L-rhamnose + NADPH + H+ (R02777, EC 1.1.1.133). Catalysed by dTDP-4-dehydrorhamnose reductase: rfbD (E4M01_14040).

Further reactions:
  D-Glucose 1-phosphate <=> D-Glucose 6-phosphate (R08639, EC 5.4.2.2). Catalysed by phosphomannomutase / phosphoglucomutase: E4M01_01545.
  1D-myo-Inositol 3-phosphate => myo-Inositol. 1D-myo-Inositol 3-phosphate + H2O <=> myo-Inositol + Orthophosphate (R01187, EC 3.1.3.25). Catalysed by myo-inositol-1(or 4)-monophosphatase: E4M01_12390, E4M01_09785.
  D-Glucose => D-Glucose 6-phosphate. ATP + D-Glucose <=> ADP + D-Glucose 6-phosphate (R00299, EC 2.7.1.2). Catalysed by glucokinase: glk (E4M01_00865).

Compounds on the reference map, across all species:
D-Glucose; D-Glucose 6-phosphate; D-Glucose 1-phosphate; myo-Inositol; Streptomycin; dTDP-4-dehydro-beta-L-rhamnose; 2,4,6/3,5-Pentahydroxycyclohexanone; dTDP-glucose; Streptidine 6-phosphate; Streptomycin 6-phosphate; 1-Amino-1-deoxy-scyllo-inositol; Dihydrostreptomycin 6-phosphate; 1-Amino-1-deoxy-scyllo-inositol 4-phosphate; 1-Guanidino-1-deoxy-scyllo-inositol 4-phosphate; 1D-1-Guanidino-3-amino-1,3-dideoxy-scyllo-inositol; dTDP-L-rhamnose; dTDP-L-dihydrostreptose; 1D-myo-Inositol 3-phosphate; 1-Guanidino-1-deoxy-scyllo-inositol; 1D-1-Guanidino-1-deoxy-3-dehydro-scyllo-inositol; O-(1->4)-alpha-L-Dihydrostreptosyl-streptidine 6-phosphate; NDP-N-methyl-L-glucosamine; N1-Amidinostreptamine 6-phosphate; dTDP-4-oxo-6-deoxy-D-glucose

Modules complete in this genome:
  dTDP-L-Rha biosynthesis, Glc-1P => dTDP-L-Rha (M00793)

Related pathways:
  Polyketide sugar unit biosynthesis
